Alanine, aspartate and glutamate metabolism in Anaplasma phagocytophilum str. HGE2
Subsystem of 1359159.3 (emmamglass/Bacterial_Pathogens_GENRE_Database), a genome-scale metabolic model of Anaplasma phagocytophilum str. HGE2. It holds 10 reactions and 9 genes.
The model file names no subsystems; reactions are grouped by the subsystem or pathway that their identifiers have in BiGG, VMH, KEGG or MetaCyc, so a group may be only a fragment of its pathway.
Gene identifiers with a prefix, such as apd:YYY_03170, appear to be sequence matches in KEGG and can belong to other species.

1. (S)-1-Pyrroline-5-Carboxylate:Nadp+ Oxidoreductase (rxn33563_c), EC 1.5.1.12
   1-Pyrroline-5-carboxylate + 2 H2O + NADP ⇌ NADPH + L-Glutamate + H+  (cytosol)
   Genes: apd:YYY_03170

2. 2-oxoglutarate-glutamate aminotransferase (rxn30355_c), EC 2.6.1.1
   L-Aspartate + 2-Oxoglutarate ⇌ Oxaloacetate + L-Glutamate  (cytosol)
   Genes: aph:APH_0660

3. L-Glutamate:NAD+ oxidoreductase (deaminating) (rxn19827_c), EC 1.4.1.2, 1.4.1.3, 1.4.1.4
   H2O + NAD + L-Glutamate ⇌ NADH + NH3 + 2-Oxoglutarate + H+  (cytosol)
   Genes: apd:YYY_02680

4. GOGAT (rxn27889_c), EC 1.4.1.13
   NADP + 2 L-Glutamate ⇌ NADPH + 2-Oxoglutarate + L-Glutamine + H+  (cytosol)
   Genes: rpc:RPC_0703

5. Glutamate Dehydrogenase 2 (rxn27887_c), EC 1.4.1.3, 1.4.1.4
   H2O + NADP + L-Glutamate ⇌ NADPH + NH3 + 2-Oxoglutarate + H+  (cytosol)
   Genes: rpc:RPC_0703

6. GLUN (rxn30680_c), EC 3.5.1.2, 3.5.1.38, 6.3.5.4
   H2O + L-Glutamine → NH3 + L-Glutamate  (cytosol)
   Genes: aph:APH_0249 or haxi:HAALTHF_04080n or aph:APH_0381

7. Glutamate-Ammonia Ligase (rxn19836_c), EC 6.3.1.2
   ATP + NH3 + L-Glutamate → ADP + Phosphate + L-Glutamine + H+  (cytosol)
   Genes: apd:YYY_05830 or aph:APH_1061

8. Asparagine Synthase (Glutamine-Hydrolysing) (rxn32227_c), EC 6.3.5.4
   H2O + ATP + L-Aspartate + L-Glutamine → PPi + AMP + L-Glutamate + 2 H+ + L-Asparagine  (cytosol)

9. 1-Pyrroline-5-Carboxylate Dehydrogenase (rxn32901_c), EC 1.5.1.12
   2 H2O + NAD + 1-Pyrroline-5-carboxylate ⇌ NADH + L-Glutamate + H+  (cytosol)
   Genes: apd:YYY_03170

10. L-Alanine:NAD+ oxidoreductase (deaminating) (rxn00278_c), EC 1.4.1.1
   H2O + NAD + L-Alanine ⇌ NADH + NH3 + Pyruvate + H+  (cytosol)

Genes: aph:APH_0660, apd:YYY_02680, apd:YYY_05830, aph:APH_1061, aph:APH_0249, haxi:HAALTHF_04080n, aph:APH_0381, rpc:RPC_0703, apd:YYY_03170